Valine, leucine, and isoleucine metabolism in Bacillus subtilis subsp. subtilis str. 168
Subsystem of SwH1_transposed_filled_constrained (YahyaFarooqi/AntiGEM), a genome-scale metabolic model of Bacillus subtilis subsp. subtilis str. 168. It holds 15 reactions and 14 genes.
The model file names no subsystems; reactions are grouped by the subsystem or pathway that their identifiers have in BiGG, VMH, KEGG or MetaCyc, so a group may be only a fragment of its pathway.

1. Acyl CoA dehydrogenase  isobutyryl CoA, EC 1.3.99.2
   2 Isobutyryl-CoA + O2 => 2 2-Methylprop-2-enoyl-CoA + 2 H2O  (cytosol)
   Genes: ydbM or ldeJ or fadE Closed in the default model.

2. Acetolactate synthase, EC 2.2.1.6
   H+ + 2 Pyruvate => (S)-2-Acetolactate + CO2  (cytosol)
   Genes: (ilvB and ilvH) or alsS

3. Ketol-acid reductoisomerase (2,3-dihydroxy-3-methylbutanoate), EC 1.1.1.86, 1.1.1.383
   (S)-2-Acetolactate + H+ + Nicotinamide adenine dinucleotide phosphate - reduced => (R)-2,3-Dihydroxy-3-methylbutanoate + Nicotinamide adenine dinucleotide phosphate  (cytosol)
   Genes: ilvC

4. Dihydroxy-acid dehydratase (2,3-dihydroxy-3-methylbutanoate), EC 4.2.1.9
   (R)-2,3-Dihydroxy-3-methylbutanoate => 3-Methyl-2-oxobutanoate + H2O  (cytosol)
   Genes: ilvD

5. 2-isopropylmalate synthase, EC 2.3.3.13
   3-Methyl-2-oxobutanoate + Acetyl-CoA + H2O => 3-Carboxy-3-hydroxy-4-methylpentanoate + Coenzyme A + H+  (cytosol)
   Genes: leuA

6. 2-isopropylmalate hydratase, EC 4.2.1.33
   3-Carboxy-3-hydroxy-4-methylpentanoate => 2-Isopropylmaleate + H2O  (cytosol)
   Genes: leuC and leuD

7. 3-isopropylmalate dehydratase, EC 4.2.1.33
   2-Isopropylmaleate + H2O => 3-Carboxy-2-hydroxy-4-methylpentanoate  (cytosol)
   Genes: leuC and leuD

8. 3-isopropylmalate dehydrogenase, EC 1.1.1.85
   3-Carboxy-2-hydroxy-4-methylpentanoate + Nicotinamide adenine dinucleotide => 3-Carboxy-4-methyl-2-oxopentanoate + H+ + Nicotinamide adenine dinucleotide - reduced  (cytosol)
   Genes: leuB

9. 2-Oxo-4-methyl-3-carboxypentanoate decarboxylation, EC 1.1.1.85
   3-Carboxy-4-methyl-2-oxopentanoate + H+ => 4-Methyl-2-oxopentanoate + CO2  (cytosol)

10. Leucine transaminase, EC 2.6.1.42, 2.6.1.6, 2.6.1.67
   4-Methyl-2-oxopentanoate + L-Glutamate => 2-Oxoglutarate + L-Leucine  (cytosol)
   Genes: ilvK or ilvE

11. Valine transaminase, EC 2.6.1.42, 2.6.1.6
   3-Methyl-2-oxobutanoate + L-Glutamate => 2-Oxoglutarate + L-Valine  (cytosol)
   Genes: ilvK or ilvE

12. 2-aceto-2-hydroxybutanoate synthase, EC 2.2.1.6
   2-Oxobutanoate + H+ + Pyruvate => (S)-2-Aceto-2-hydroxybutanoate + CO2  (cytosol)
   Genes: alsS or (ilvB and ilvH)

13. Ketol-acid reductoisomerase (2-Acetolactate), EC 1.1.1.86
   (S)-2-Aceto-2-hydroxybutanoate + H+ + Nicotinamide adenine dinucleotide phosphate - reduced => (R)-2,3-Dihydroxy-3-methylpentanoate + Nicotinamide adenine dinucleotide phosphate  (cytosol)
   Genes: ilvC

14. Dihydroxy-acid dehydratase (2,3-dihydroxy-3-methylpentanoate), EC 4.2.1.9
   (R)-2,3-Dihydroxy-3-methylpentanoate => (S)-3-Methyl-2-oxopentanoate + H2O  (cytosol)
   Genes: ilvD

15. Isoleucine transaminase, EC 2.6.1.42
   (S)-3-Methyl-2-oxopentanoate + L-Glutamate => 2-Oxoglutarate + L-Isoleucine  (cytosol)
   Genes: ilvE or ilvK

Genes: ydbM, ldeJ, fadE, ilvD, ilvE, ilvK, leuB, leuA, leuC, leuD, ilvC, ilvB, ilvH, alsS